De Novo Triacylglycerol Biosynthesis TG(22:0/22:2(13Z,16Z)/22:1(13Z)) (SMP0019882, PW020757)

Organism: Homo sapiens
Category: Metabolic

Description:
A triglyceride (TG, triacylglycerol, TAG, or triacylglyceride) is an ester derived from glycerol and three fatty acids. Triglycerides are the main constituents of body fat in humans and other animals, as well as vegetable fat. They are also present in the blood to enable the bidirectional transference of adipose fat and blood glucose from the liver, and are a major component of human skin oils. (Wikipedia) De novo biosynthesis of triglycerides is also known as the phosphatidic acid pathway, and it is mainly associated with the liver and adipose tissue. All membrane-localized enzymes are coloured dark green in the image. First, dihydroxyacetone phosphate (or glycerone phosphate) from glycolysis is used by the cytosolic enzyme glycerol-3-phosphate dehydrogenase [NAD(+)] to synthesize sn-glycerol 3-phosphate. Second, the mitochondrial outer membrane enzyme glycerol-3-phosphate acyltransferase esterifies an acyl-group to the sn-1 position of sn-glycerol 3-phosphate to form 1-acyl-sn-glycerol 3-phosphate (lysophosphatidic acid or LPA). The next three steps are localized to the endoplasmic reticulum membrane. The enzyme 1-acyl-sn-glycerol-3-phosphate acyltransferase converts LPA into phosphatidic acid (1,2-diacyl-sn-glycerol 3-phosphate) by esterifying an acyl-group to the sn-2 position of the glycerol backbone. Next, magnesium-dependent phosphatidate phosphatase catalyzes the conversion of phosphatidic acid into diacylglycerol. Last, the enzyme diacylglycerol O-acyltransferase synthesizes triacylglycerol from diacylglycerol and a fatty acyl-CoA.

Reactions:
1. NADH + Dihydroxyacetone phosphate + Hydrogen Ion => NAD + Glycerol 3-phosphate; catalyst: Glycerol-3-phosphate dehydrogenase [NAD(+)], cytoplasmic (GPD1)
2. Docosanoyl-CoA + Glycerol 3-phosphate => Coenzyme A + LPA(22:0/0:0); catalyst: Glycerol-3-phosphate acyltransferase 1, mitochondrial (GPAM)
3. Docosadienoyl-CoA + LPA(22:0/0:0) => Coenzyme A + PA(22:0/22:2(13Z,16Z)); catalyst: 1-acyl-sn-glycerol-3-phosphate acyltransferase alpha (AGPAT1)
4. PA(22:0/22:2(13Z,16Z)) + Water => DG(22:0/22:2(13Z,16Z)/0:0) + Phosphate; catalyst: Phosphatidate phosphatase LPIN1 (LPIN1)
5. DG(22:0/22:2(13Z,16Z)/0:0) + Erucoyl-CoA => TG(22:0/22:2(13Z,16Z)/22:1(13Z)) + Coenzyme A; catalyst: Diacylglycerol O-acyltransferase 1 (DGAT1)

Linked pathways:
Glycolysis via Dihydroxyacetone phosphate

Proteins:
Glycerol-3-phosphate acyltransferase 1, mitochondrial (GPAM, Q9HCL2); Glycerol-3-phosphate dehydrogenase [NAD(+)], cytoplasmic (GPD1, P21695); 1-acyl-sn-glycerol-3-phosphate acyltransferase alpha (AGPAT1, Q99943); Diacylglycerol O-acyltransferase 1 (DGAT1, O75907); Phosphatidate phosphatase LPIN1 (LPIN1, Q14693)

Metabolites:
Coenzyme A; DG(22:0/22:2(13Z,16Z)/0:0); Dihydroxyacetone phosphate; Docosadienoyl-CoA; Docosanoyl-CoA; Erucoyl-CoA; Glycerol 3-phosphate; Hydrogen Ion; LPA(22:0/0:0); NAD; NADH; PA(22:0/22:2(13Z,16Z)); Phosphate; TG(22:0/22:2(13Z,16Z)/22:1(13Z)); Water

References:
PMID 18238778, PMID 21873652, PMID 16214399, PMID 8944226, PMID 24549054, PMID 7772607, PMID 14702039, PMID 17974005